Miscellaneous in Escherichia coli KTE187
Subsystem of AGORA2 Escherichia coli KTE187, a genome-scale metabolic model of Escherichia coli KTE187, version 2.01. It holds 16 reactions and 28 genes.

1. ADP:alpha-D-aldose-1-phosphate adenylyltransferase (AAPAT)
   ADP + beta-L-Aldose 1-phosphate <=> ADP-aldose + phosphate  (cytosol)
   Genes: WP_001090357.1

2. Amide hydrolase (AMDH)
   Amide + H2O <=> R total + Ammonium  (cytosol)
   Genes: A13K_RS00145 or WP_001298411.1

3. cyclic 2,3-diphosphoglycerate synthase (CSDPGS)
   2,3-bisphosphonato-D-glycerate(5-) + ATP + H+ <=> ADP + Cyclic 2,3-bisphospho-D-glycerate + phosphate  (cytosol)
   Genes: A13K_RS06760 or WP_001219237.1

4. D-Glyceraldehyde 3-phosphate phosphatase (GLYALDPP)
   L-arginine + Glyceraldehyde 3-phosphate <=> H+ + L-N2-(2-Carboxyethyl)arginine + phosphate  (cytosol)
   Genes: A13K_RS04445 or WP_000357259.1

5. Carboxylic Acid Dissociation (H2CO3D), EC 4.2.1.1
   CO2 + H2O <=> H+ + Bicarbonate  (cytosol)
   Genes: A13K_RS19690 or WP_000651600.1

6. Peptidylproline Cis-Trans-Isomerase (HMR_9492), EC 5.2.1.8
   Peptidylproline-(Omega=0) <=> Peptidylproline-(Omega=180)  (cytosol)
   Genes: WP_000861334.1

7. S-Adenosyl-L-Methionine:tRNA Guanine N7-Methyltransferase; (HMR_9520), EC 2.1.1.33
   tRNA-Containing-N7-Methylguanine + S-Adenosyl-L-homocysteine + H+ <=> tRNA-Guanine + S-Adenosyl-L-methionine  (cytosol)
   Genes: WP_001533788.1

8. S-Adenosyl-L-Methionine:2- (3-Carboxy-3-Aminopropyl)-L-Histidine Methyltransferase (HMR_9549), EC 2.1.1.98
   Peptide-2-[3-Carboxy-3-(Methylammonio)Propyl]-L-Histidine + S-Adenosyl-L-homocysteine + H+ <=> Peptide-2-(3-Carboxy-3-Aminopropyl)-L-Histidine + S-Adenosyl-L-methionine  (cytosol)
   Genes: WP_000068690.1

9. Aminoacyl-tRNA Aminoacylhydrolase (HMR_9522), EC 3.1.1.29
   N-Substituted-Aminoacyl-tRNA + H2O => N-Substituted-Amino-Acid + tRNA  (cytosol)
   Genes: A13K_RS01275

10. alcohol:NAD+ oxidoreductase (OHNADOR)
   2-Hydroxymethylnaphthalene + NAD+ <=> 2-Naphthaldehyde + H+ + NADH  (cytosol)
   Genes: WP_000234746.1 or A13K_RS00755 or A13K_RS14130 or A13K_RS13270 or A13K_RS02455 or WP_001528388.1 or A13K_RS20840 or A13K_RS18855 or WP_000737369.1 or A13K_RS17435

11. alcohol:NAD+ oxidoreductase (OHOR)
   1-Hydroxymethylnaphthalene + NAD+ <=> 1-Naphthaldehyde + H+ + NADH  (cytosol)
   Genes: A13K_RS02455 or A13K_RS13270 or WP_001528388.1 or WP_000234746.1 or A13K_RS00755 or A13K_RS14130 or A13K_RS17435 or WP_000737369.1 or A13K_RS18855 or A13K_RS20840

12. NAD+:peptide-diphthamide N-(ADP-D-ribosyl)transferase (PDT)
   NAD+ + Peptide diphthamide <=> H+ + Nicotinamide + Peptide N-(ADP-D-ribosyl)diphthamide  (cytosol)
   Genes: WP_000477811.1 or A13K_RS20425

13. primary_alcohol:NAD+ oxidoreductase (POHNADOR)
   Primary alcohol + NAD+ <=> Aldehyde + H+ + NADH  (cytosol)
   Genes: A13K_RS02455 or A13K_RS13270 or WP_001528388.1 or WP_000234746.1 or A13K_RS14130 or A13K_RS00755 or A13K_RS17435 or WP_000737369.1 or A13K_RS20840 or A13K_RS18855

14. [Acetyl-CoA carboxylase] phosphate phosphohydrolase (PPH)
   [Acetyl-CoA carboxylase] phosphate + H2O <=> [Acetyl-CoA carboxylase] + H+ + phosphate  (cytosol)
   Genes: WP_000482901.1

15. Peroxidase (Multiple Substrates) (PRDX), EC 1.11.1.21, 1.11.1.6, 1.11.1.7
   Hydrogen peroxide + methanol => formaldehyde + 2 H2O  (cytosol)
   Genes: (A13K_RS11985 or A13K_RS00215) or A13K_RS00215

16. Secondary_alcohol:NAD+ oxidoreductase (SOHOR)
   Secondary alcohol + NAD+ <=> H+ + Ketone + NADH  (cytosol)
   Genes: A13K_RS17435 or WP_000737369.1 or A13K_RS20840 or A13K_RS18855 or A13K_RS02455 or A13K_RS13270 or WP_001528388.1 or WP_000234746.1 or A13K_RS00755 or A13K_RS14130